KBase model GCF_000010525.1: Fatty Acid Degradation
Organism: Azorhizobium caulinodans ORS 571
7 reactions and 17 genes.
The model file names no subsystems; reactions are grouped by the subsystem or pathway that their identifiers have in BiGG, VMH, KEGG or MetaCyc, so a group may be only a fragment of its pathway.

1. (S)-3-Hydroxybutanoyl-CoA:NAD+ oxidoreductase, EC 1.1.1.211, 1.1.1.35
   NAD + (S)-3-Hydroxybutyryl-CoA <-> NADH + H+ + Acetoacetyl-CoA  (cytosol)
   Genes: AZC_RS15360 and AZC_RS22975 and AZC_RS14860

2. Acetyl-CoA:acetyl-CoA C-acetyltransferase, EC 2.3.1.9
   2 Acetyl-CoA <-> CoA + Acetoacetyl-CoA  (cytosol)
   Genes: (AZC_RS20025 and AZC_RS14870 and AZC_RS15355) or (AZC_RS01555 and AZC_RS20025 and AZC_RS23245 and AZC_RS15355 and AZC_RS14870 and AZC_RS05105)

3. acyl-CoA dehydrogenase (octanoyl-CoA)
   NADH + H+ + (2E)-Octenoyl-CoA -> NAD + Octanoyl-CoA  (cytosol)
   Genes: AZC_RS11765

4. acyl-CoA dehydrogenase (tetradecanoyl-CoA)
   NADH + H+ + (2E)-Tetradecenoyl-CoA -> NAD + Myristoyl-CoA  (cytosol)
   Genes: AZC_RS11765

5. (S)-3-Hydroxybutanoyl-CoA 3-epimerase, EC 5.1.2.3
   (S)-3-Hydroxybutyryl-CoA <-> (R)-3-Hydroxybutanoyl-CoA  (cytosol)
   Genes: AZC_RS14860

6. (S)-3-Hydroxybutanoyl-CoA hydro-lyase, EC 4.2.1.-, 4.2.1.17, 4.2.1.55
   (S)-3-Hydroxybutyryl-CoA <-> H2O + Crotonyl-CoA  (cytosol)
   Genes: AZC_RS22365 and AZC_RS07905 and AZC_RS14825 and AZC_RS11325 and AZC_RS04785 and AZC_RS16440 and AZC_RS14860

7. Butanoyl-CoA:oxygen 2-oxidoreductase, EC 1.3.3.6, 1.3.8.1, 1.3.99.-
   Crotonyl-CoA + FADH2 -> FAD + H+ + Butyryl-CoA  (cytosol)
   Genes: AZC_RS14650